TparvaMuguga (maureencarey/paradigm): Exchange and demand reactions
Organism: an organism or community that the file does not name
130 reactions.

Boundary reactions, cytosol, both ways: lipid.
Boundary reactions, extracellular space, both ways: L-Arabinose; Copper; L-Cysteine; Dodecanoate (n-C12:0); Iron (Fe3+); Hydrogen peroxide; Myo-Inositol; Potassium; Sodium; Protoheme C34H30FeN4O4; Putrescine; L-Threonine; Tetradecanoate (n-C14:0); Urea; Zinc; Acetate; H+; Citrate; Cold adapted KDO(2)-lipid (A); Reduced glutathione; L-Isoleucine; Magnesium; Manganese; Octadecenoate (n-C18:1); Phosphate; KDO(2)-lipid IV(A); 2-Oxoglutarate; H2O; Hexadecanoate (n-C16:0); Hexadecenoate (n-C16:1); Octadecanoate (n-C18:0); Glycerol; O2; L-Proline; D-Ribose; D-Fructose; D-Glucose; Iron; Calcium; Fumarate; D-Galactose; L-Malate; Fe2+; Taurocholic acid; L-Alanine; Formate; Glycine betaine; L-Leucine; D-Mannose; Succinate; L-Valine; Nickel; Phosphatidylethanolamine (18:0/18:2(9Z,12Z)); Phosphatidylethanolamine (18:1(11Z)/18:2(9Z,12Z)); Phosphatidylethanolamine (18:1(11Z)/18:3(5Z,9Z,12Z)); Phosphatidylethanolamine (18:1(9Z)/18:1(9Z)); Phosphatidylethanolamine (18:1(9Z)/18:4(5Z,9Z,12Z,15Z)); Phosphatidylglycerophosphate (1-(11Z)-octadecenoyl,2-hexadecanoyl, 18:1(11Z)/16:0); R Acetoin; Decanoate (n-C10:0); Hexanoate (n-C6:0); Core oligosaccharide lipid A; KDO(2)-lipid (A); Octanoate (n-C8:0); Nitrite; 1-Phosphatidyl-D-myo-inositol (1-(9Z)-octadecenoyl,2-hexadecanoyl, 18:1(9Z)/16:0); Phosphatidylethanolamine (18:0/18:1(9Z)); Phosphatidylethanolamine (18:1(9Z)/18:2(9Z,12Z)); Phosphatidylglycerol (1-(11Z)-octadecenoyl,2-hexadecanoyl, 18:1(11Z)/16:0); Phosphatidylglycerol (1-(9Z)-octadecenoyl,2-hexadecanoyl, 18:1(9Z)/16:0); Phosphatidylglycerophosphate (1-(9Z)-octadecenoyl,2-hexadecanoyl, 18:1(9Z)/16:0); Cob II alamin C62H88CoN13O14P; Ferrichrome C24H38FeN9O11; Oxidized glutathione; Tetradecenoate (n-C14:1); D-Allose; Co2+; Phosphatidylethanolamine (18:0/18:3(5Z,9Z,12Z)); Phosphatidylethanolamine (18:0/18:4(5Z,9Z,12Z,15Z)); Phosphatidylethanolamine (18:1(11Z)/18:1(9Z)); Phosphatidylethanolamine (18:1(11Z)/18:4(5Z,9Z,12Z,15Z)); Phosphatidylethanolamine (18:2(9Z,12Z)/18:3(5Z,9Z,12Z)); Chitobiose; 1-Phosphatidyl-D-myo-inositol (1-(11Z)-octadecenoyl,2-hexadecanoyl, 18:1(11Z)/16:0); Phosphatidylethanolamine (18:1(9Z)/18:3(5Z,9Z,12Z)); Ferricytochrome c6; Ferrocytochrome c6; 1,2-ditetradec-7-enoyl-sn-glycerol 3-phosphate; Phosphatidylethanolamine (dioctadec-11-enoyl, n-C18:1); 1,2-ditetradecanoyl-sn-glycerol 3-phosphate; 1,2-dihexadecanoyl-sn-glycerol 3-phosphate; Phosphatidylethanolamine (ditetradecanoyl, n-C14:0); Phosphatidylethanolamine (dihexadecanoyl, n-C16:0); Phosphatidylethanolamine (dihexadec-9enoyl, n-C16:1); Phosphatidylglycerol (dihexadecanoyl, n-C16:0); Phosphatidylglycerol (didodecanoyl, n-C12:0); Phosphatidylglycerophosphate (didodecanoyl, n-C12:0); Phosphatidylglycerol (ditetradecanoyl, n-C14:0); Phosphatidylglycerophosphate (ditetradec-7-enoyl, n-C14:1); Phosphatidylglycerol (dioctadec-11-enoyl, n-C18:1); Cardiolipin (tetratetradec-7-enoyl, n-C14:1); Phosphatidylglycerol (ditetradec-7-enoyl, n-C14:1); Phosphatidylglycerophosphate (dihexadec-9-enoyl, n-C16:1); Phosphatidylglycerophosphate (dioctadecanoyl, n-C18:0); 1,2-dihexadec-9-enoyl-sn-glycerol 3-phosphate; Phosphatidylethanolamine (ditetradec-7-enoyl, n-C14:1); Phosphatidylglycerol (dihexadec-9-enoyl, n-C16:1); Phosphatidylglycerophosphate (dihexadecanoyl, n-C16:0); Phosphatidylglycerophosphate (dioctadec-11-enoyl, n-C18:1); Phosphatidylglycerol (dioctadecanoyl, n-C18:0); Phosphatidylglycerophosphate (ditetradecanoyl, n-C14:0); Protein disulfide isomerase II (oxidized); Protein disulfide isomerase II (reduced); Periplasmic disulfide isomerase/thiol-disulphide oxidase (oxidized); Periplasmic disulfide isomerase/thiol-disulphide oxidase (reduced); Heptosyl-glucosyl-heptosyl-heptosyl-kdo2-lipidA; Heptosyl-glucosyl-heptosyl-heptosyl-kdo2-lipidA (glucosediamine); Plastocyanin(Cu2+); Plastocyanin(Cu+); 1,2-didodecanoyl-sn-glycerol 3-phosphate; 1,2-dioctadecanoyl-sn-glycerol 3-phosphate; 1,2-dioctadec-11-enoyl-sn-glycerol 3-phosphate; Phosphatidylethanolamine (didodecanoyl, n-C12:0); Phosphatidylethanolamine (dioctadecanoyl, n-C18:0); S-Adenosyl-L-methionine; Adenosine 3',5'-bisphosphate; L-Histidine; L-Arginine.
Boundary reactions, extracellular, both ways: protein.